Glycerophospholipid metabolism in Lactobacillus pasteurii DSM 23907 = CRBIP 24.76
Subsystem of Lactobacillus pasteurii DSM 23907 CRBIP 24 76 (ModelSEED/AGORA2_models), a genome-scale metabolic model of Lactobacillus pasteurii DSM 23907 = CRBIP 24.76. It holds 124 reactions and 10 genes.
The model file names no subsystems; reactions are grouped by the subsystem or pathway that their identifiers have in BiGG, VMH, KEGG or MetaCyc, so a group may be only a fragment of its pathway.

1. 14-methyl-hexa-decanoyl-ACP[acyl-carrier-protein] transferase (AIHPDCOATA), EC 2.3.1.180
   14-methyl-hexa-decanoyl-ACP + CoA <=> acyl carrier protein + fa12coa,Anteiso-C17:0 CoA Anteisoheptadecanoyl-CoA  (cytoplasm)
   MetaNetX MNXR53361

2. 2-methylbutanoyl-CoA[acyl-carrier-protein] transferase (2MBCOATA), EC 2.3.1.180
   2-methylbutanoyl-CoA(4-) + acyl carrier protein <=> 2-methylbutanoyl-ACP,2-methylbutyryl-ACP + CoA  (cytoplasm)
   MetaNetX MNXR53357

3. 15-methyl-hexa-decanoyl-ACP[acyl-carrier-protein] transferase (IHPDCOATA), EC 2.3.1.180
   15-methyl-hexa-decanoyl-ACP + CoA <=> acyl carrier protein + fa11coa, Iso-C17:0 CoA Isoheptadecanoyl-CoA  (cytoplasm)
   MetaNetX MNXR53363

4. 3-methylbutanoyl-CoA[acyl-carrier-protein] transferase (IVCOATA), EC 2.3.1.180
   acyl carrier protein + Isovaleryl-CoA <=> 3-methylbutanoyl-ACP,isovaleryl-ACP + CoA  (cytoplasm)
   MetaNetX MNXR53358

5. isoheptadecanoyl-1-acylglycerol-3-phosphate O-acyltransferase (ACOAAGPATI17), EC 2.3.1.51
   1-isoheptadecanoyl-sn-glycerol 3-phosphate (15-methyl-hexadecanoyl, iso-C17) + fa11coa, Iso-C17:0 CoA Isoheptadecanoyl-CoA => CoA + 1,2-diisoheptadecanoyl-sn-glycerol 3-phosphate (15-methyl-hexadecanoyl, iso-C17)  (cytoplasm)
   Genes: FC52_RS00680
   MetaNetX MNXR28672

6. isoheptadecanoyl-phosphatidate cytidylyltransferase (DASYNI17), EC 2.7.7.41
   CTP + H+ + 1,2-diisoheptadecanoyl-sn-glycerol 3-phosphate (15-methyl-hexadecanoyl, iso-C17) => CDP-1,2-diisoheptadecanoylglycerol (15-methyl-hexadecanoyl, iso-C17) + Diphosphate  (cytoplasm)
   Genes: FC52_RS00715
   MetaNetX MNXR80501

7. isoheptadecanoyl-CDPdiacylglycerolsn-glycerol-3-phosphate 3-phosphatidyltransferase (PGSAI17), EC 2.7.8.5
   CDP-1,2-diisoheptadecanoylglycerol (15-methyl-hexadecanoyl, iso-C17) + Glycerol 3-phosphate => CMP + H+ + Phosphatidylglycerophosphate (15-methyl-hexadecanoyl, iso-C17)  (cytoplasm)
   Genes: FC52_RS02600
   MetaNetX MNXR28716

8. isoheptadecanoyl-Phosphatidylglycerophosphate phosphohydrolase (PGPPI17), EC 3.1.3.27
   H2O + Phosphatidylglycerophosphate (15-methyl-hexadecanoyl, iso-C17) => Phosphatidylglycerol (15-methyl-hexadecanoyl, iso-C17) + phosphate  (cytoplasm)
   MetaNetX MNXR28722

9. isoheptadecanoyl-cardiolipin synthase (CLPNSI17), EC 2.7.8.-
   2 Phosphatidylglycerol (15-methyl-hexadecanoyl, iso-C17) <=> cardiolipin (15-methyl-hexadecanoyl, iso-C17) + Glycerol  (cytoplasm)
   Genes: FC52_RS06900
   MetaNetX MNXR80556

10. myristoyl-cardiolipin synthase (CLPNS140), EC 2.7.8.-
   2 Phosphatidylglycerol (ditetradecanoyl, n-C14:0) <=> cardiolipin (tetratetradecanoyl, n-C14:0) + Glycerol  (cytoplasm)
   Genes: FC52_RS06900
   MetaNetX MNXR94338

11. palmitoyl-cardiolipin synthase (CLPNS160), EC 2.7.8.-
   2 Phosphatidylglycerol (dihexadecanoyl, n-C16:0) <=> cardiolipin (tetrahexadecanoyl, n-C16:0) + Glycerol  (cytoplasm)
   Genes: FC52_RS06900
   MetaNetX MNXR80553

12. stearoyl-cardiolipin synthase (CLPNS180), EC 2.7.8.-
   2 Phosphatidylglycerol (dioctadecanoyl, n-C18:0) <=> cardiolipin (tetraoctadecanoyl, n-C18:0) + Glycerol  (cytoplasm)
   Genes: FC52_RS06900
   MetaNetX MNXR80555

13. anteisopentadecanoyl-cardiolipin synthase (CLPNSAI15), EC 2.7.8.-
   2 Phosphatidylglycerol (12-methyl-tetradecanoyl, anteiso-C15) <=> cardiolipin (12-methyl-tetradecanoyl, anteiso-C15) + Glycerol  (cytoplasm)
   Genes: FC52_RS06900
   MetaNetX MNXR80560

14. anteisoheptadecanoyl-cardiolipin synthase (CLPNSAI17), EC 2.7.8.-
   2 Phosphatidylglycerol (14-methyl-hexadecanoyl, anteiso-C17) <=> cardiolipin (14-methyl-hexadecanoyl, anteiso-C17) + Glycerol  (cytoplasm)
   Genes: FC52_RS06900
   MetaNetX MNXR80557

15. isotetradecanoyl-cardiolipin synthase (CLPNSI14), EC 2.7.8.-
   2 Phosphatidylglycerol (12-methyltridecanoyl, iso-C14) <=> cardiolipin (12-methyl-tridecanoyl, iso-C14) + Glycerol  (cytoplasm)
   Genes: FC52_RS06900
   MetaNetX MNXR80558

16. isopentadecanoyl-cardiolipin synthase (CLPNSI15), EC 2.7.8.-
   2 Phosphatidylglycerol (13-methyltetradecanoyl, iso-C15) <=> cardiolipin (13-methyl-tetradecanoyl, iso-C15) + Glycerol  (cytoplasm)
   Genes: FC52_RS06900
   MetaNetX MNXR80559

17. isohexadecanoyl-cardiolipin synthase (CLPNSI16), EC 2.7.8.-
   2 Phosphatidylglycerol (14-methylpentadecanoyl, iso-C16) <=> cardiolipin (14-methyl-pentadecanoyl, iso-C16) + Glycerol  (cytoplasm)
   Genes: FC52_RS06900
   MetaNetX MNXR80561

18. isoheptadecanoyl-CDPdiacylglycerol-serine O-phosphatidyltransferase (PSSAI17), EC 2.7.8.8
   CDP-1,2-diisoheptadecanoylglycerol (15-methyl-hexadecanoyl, iso-C17) + L-serine => CMP + H+ + Phosphatidylserine (15-methyl-hexadecanoyl, iso-C17)  (cytoplasm)
   MetaNetX MNXR28683

19. isoheptadecanoyl-phosphatidylserine decarboxylase (PSDI17), EC 4.1.1.65
   H+ + Phosphatidylserine (15-methyl-hexadecanoyl, iso-C17) => CO2 + Phosphatidylethanolamine (15-methyl-hexadecanoyl, iso-C17)  (cytoplasm)
   MetaNetX MNXR28689

20. isoheptadecanoyl-glycerol-3-phosphate O-acyltransferase (G3PATI17), EC 2.3.1.15
   Glycerol 3-phosphate + fa11coa, Iso-C17:0 CoA Isoheptadecanoyl-CoA => 1-isoheptadecanoyl-sn-glycerol 3-phosphate (15-methyl-hexadecanoyl, iso-C17) + CoA  (cytoplasm)
   Genes: FC52_RS01405 and FC52_RS00540
   MetaNetX MNXR28662

21. anteisoheptadecanoyl-1-acylglycerol-3-phosphate O-acyltransferase (ACOAAGPATAI17), EC 2.3.1.51
   1-anteisoheptadecanoyl-sn-glycerol 3-phosphate (14-methyl-hexadecanoyl, anteiso-C17) + fa12coa,Anteiso-C17:0 CoA Anteisoheptadecanoyl-CoA => CoA + 1,2-dianteisoheptadecanoyl-sn-glycerol 3-phosphate (14-methyl-hexadecanoyl, anteiso-C17)  (cytoplasm)
   Genes: FC52_RS00680
   MetaNetX MNXR28671

22. anteisoheptadecanoyl-phosphatidate cytidylyltransferase (DASYNAI17), EC 2.7.7.41
   CTP + H+ + 1,2-dianteisoheptadecanoyl-sn-glycerol 3-phosphate (14-methyl-hexadecanoyl, anteiso-C17) => CDP-1,2-dianteisoheptadecanoylglycerol (14-methyl-hexadecanoyl, anteiso-C17) + Diphosphate  (cytoplasm)
   Genes: FC52_RS00715
   MetaNetX MNXR80502

23. anteisoheptadecanoyl-CDPdiacylglycerolsn-glycerol-3-phosphate 3-phosphatidyltransferase (PGSAAI17), EC 2.7.8.5
   CDP-1,2-dianteisoheptadecanoylglycerol (14-methyl-hexadecanoyl, anteiso-C17) + Glycerol 3-phosphate => CMP + H+ + Phosphatidylglycerophosphate (14-methyl-hexadecanoyl, anteiso-C17)  (cytoplasm)
   Genes: FC52_RS02600
   MetaNetX MNXR28717

24. anteisoheptadecanoyl-Phosphatidylglycerophosphate phosphohydrolase (PGPPAI17), EC 3.1.3.27
   H2O + Phosphatidylglycerophosphate (14-methyl-hexadecanoyl, anteiso-C17) => Phosphatidylglycerol (14-methyl-hexadecanoyl, anteiso-C17) + phosphate  (cytoplasm)
   MetaNetX MNXR28723

25. anteisoheptadecanoyl-CDPdiacylglycerol-serine O-phosphatidyltransferase (PSSAAI17), EC 2.7.8.8
   CDP-1,2-dianteisoheptadecanoylglycerol (14-methyl-hexadecanoyl, anteiso-C17) + L-serine => CMP + H+ + Phosphatidylserine (14-methyl-hexadecanoyl, anteiso-C17)  (cytoplasm)
   MetaNetX MNXR28684

26. anteisoheptadecanoyl-phosphatidylserine decarboxylase (PSDAI17), EC 4.1.1.65
   H+ + Phosphatidylserine (14-methyl-hexadecanoyl, anteiso-C17) => CO2 + Phosphatidylethanolamine (14-methyl-hexadecanoyl, anteiso-C17)  (cytoplasm)
   MetaNetX MNXR28690

27. anteisoheptadecanoyl-glycerol-3-phosphate O-acyltransferase (G3PATAI17), EC 2.3.1.15
   fa12coa,Anteiso-C17:0 CoA Anteisoheptadecanoyl-CoA + Glycerol 3-phosphate => 1-anteisoheptadecanoyl-sn-glycerol 3-phosphate (14-methyl-hexadecanoyl, anteiso-C17) + CoA  (cytoplasm)
   Genes: FC52_RS00540 and FC52_RS01405
   MetaNetX MNXR28663

28. Glycerophosphodiester Phosphodiesterase (Glycerophosphocholine) (GPDDA1), EC 3.1.4.2, 3.1.4.46
   sn-Glycero-3-phosphocholine + H2O => Choline + Glycerol 3-phosphate + H+  (cytoplasm)
   Genes: FC52_RS04740 or FC52_RS06090
   Rhea 16064; KEGG R01030; MetaNetX MNXR100410

29. glycerol-3-phosphate acyltransferase (C12:0) (G3PAT120), EC 2.3.1.15
   Dodecanoyl-ACP (n-C12:0ACP) + Glycerol 3-phosphate => 1-acyl-sn-glycerol 3-phosphate(2-) + acyl carrier protein  (cytoplasm)
   Genes: FC52_RS00540 and FC52_RS01405
   MetaNetX MNXR55513

30. 1-tetradecanoyl-sn-glycerol 3-phosphate O-acyltransferase (n-C12:0) (AGPAT120), EC 2.3.1.51
   1-acyl-sn-glycerol 3-phosphate(2-) + Dodecanoyl-ACP (n-C12:0ACP) => acyl carrier protein + 1,2-didodecanoyl-sn-glycerol 3-phosphate  (cytoplasm)
   Genes: FC52_RS00680
   MetaNetX MNXR68311

31. CDP-diacylglycerol synthetase (n-C12:0) (DASYN120), EC 2.7.7.41
   CTP + H+ + 1,2-didodecanoyl-sn-glycerol 3-phosphate => CDP-1,2-didodecanoylglycerol + Diphosphate  (cytoplasm)
   Genes: FC52_RS00715
   MetaNetX MNXR68647

32. Phosphatidylglycerol synthase (n-C12:0) (PGSA120), EC 2.7.8.5
   CDP-1,2-didodecanoylglycerol + Glycerol 3-phosphate => CMP + H+ + Phosphatidylglycerophosphate (didodecanoyl, n-C12:0)  (cytoplasm)
   Genes: FC52_RS02600
   MetaNetX MNXR69692

33. Lysophospholipase L1 (2-acylglycerophosphotidate, n-C12:0) (LPLIPAL1A120), EC 3.1.1.5
   1-acyl-sn-glycerol 3-phosphate(2-) + H2O => laurate + Glycerol 3-phosphate + H+  (cytoplasm)
   Genes: FC52_RS05775
   MetaNetX MNXR3269

34. glycerol-3-phosphate acyltransferase (C14:0) (G3PAT140), EC 2.3.1.15
   Glycerol 3-phosphate + Myristoyl-ACP (n-C14:0ACP) => 1-tetradecanoyl-sn-glycerol 3-phosphate + acyl carrier protein  (cytoplasm)
   Genes: FC52_RS00540 and FC52_RS01405
   MetaNetX MNXR69065

35. myristoyl-1-acylglycerol-3-phosphate O-acyltransferase (ACOAAGPAT140), EC 2.3.1.51
   1-tetradecanoyl-sn-glycerol 3-phosphate + Tetradecanoyl-CoA (n-C14:0CoA) => CoA + 1,2-ditetradecanoyl-sn-glycerol 3-phosphate  (cytoplasm)
   Genes: FC52_RS00680
   MetaNetX MNXR94333

36. CDP-diacylglycerol synthetase (n-C14:0) (DASYN140), EC 2.7.7.41
   CTP + H+ + 1,2-ditetradecanoyl-sn-glycerol 3-phosphate => CDP-1,2-ditetradecanoylglycerol + Diphosphate  (cytoplasm)
   Genes: FC52_RS00715
   MetaNetX MNXR82152

37. Phosphatidylglycerol synthase (n-C14:0) (PGSA140), EC 2.7.8.5
   CDP-1,2-ditetradecanoylglycerol + Glycerol 3-phosphate => CMP + H+ + Phosphatidylglycerophosphate (ditetradecanoyl, n-C14:0)  (cytoplasm)
   Genes: FC52_RS02600
   MetaNetX MNXR69693

38. 1-tetradecanoyl-sn-glycerol 3-phosphate O-acyltransferase (n-C14:0) (AGPAT140), EC 2.3.1.51
   1-tetradecanoyl-sn-glycerol 3-phosphate + Myristoyl-ACP (n-C14:0ACP) => acyl carrier protein + 1,2-ditetradecanoyl-sn-glycerol 3-phosphate  (cytoplasm)
   Genes: FC52_RS00680
   MetaNetX MNXR81582

39. Lysophospholipase L1 (2-acylglycerophosphotidate, n-C14:0) (LPLIPAL1A140), EC 3.1.1.5
   1-tetradecanoyl-sn-glycerol 3-phosphate + H2O => Glycerol 3-phosphate + H+ + tetradecanoate (n-C14:0)  (cytoplasm)
   Genes: FC52_RS05775
   MetaNetX MNXR3270

40. glycerol-3-phosphate acyltransferase (C14:1) (G3PAT141), EC 2.3.1.15
   Glycerol 3-phosphate + cis-tetradec-7-enoyl-[acyl-carrier protein] (n-C14:1) => 1-tetradec-7-enoyl-sn-glycerol 3-phosphate + acyl carrier protein  (cytoplasm)
   Genes: FC52_RS00540 and FC52_RS01405
   MetaNetX MNXR69066

41. 1-tetradec-7-enoyl-sn-glycerol 3-phosphate O-acyltransferase (n-C14:1) (AGPAT141), EC 2.3.1.51
   1-tetradec-7-enoyl-sn-glycerol 3-phosphate + cis-tetradec-7-enoyl-[acyl-carrier protein] (n-C14:1) => acyl carrier protein + 1,2-ditetradec-7-enoyl-sn-glycerol 3-phosphate  (cytoplasm)
   Genes: FC52_RS00680
   MetaNetX MNXR68313

42. CDP-diacylglycerol synthetase (n-C14:1) (DASYN141), EC 2.7.7.41
   CTP + H+ + 1,2-ditetradec-7-enoyl-sn-glycerol 3-phosphate => CDP-1,2-ditetradec-7-enoylglycerol + Diphosphate  (cytoplasm)
   Genes: FC52_RS00715
   MetaNetX MNXR68649

43. Phosphatidylglycerol synthase (n-C14:1) (PGSA141), EC 2.7.8.5
   CDP-1,2-ditetradec-7-enoylglycerol + Glycerol 3-phosphate => CMP + H+ + Phosphatidylglycerophosphate (ditetradec-7-enoyl, n-C14:1)  (cytoplasm)
   Genes: FC52_RS02600
   MetaNetX MNXR69694

44. Lysophospholipase L1 (2-acylglycerophosphotidate, n-C14:1) (LPLIPAL1A141), EC 3.1.1.5
   1-tetradec-7-enoyl-sn-glycerol 3-phosphate + H2O => Glycerol 3-phosphate + H+ + tetradecenoate (n-C14:1)  (cytoplasm)
   Genes: FC52_RS05775
   MetaNetX MNXR69333

45. glycerol-3-phosphate acyltransferase (C16:0) (G3PAT160), EC 2.3.1.15
   Glycerol 3-phosphate + Palmitoyl-ACP (n-C16:0ACP) => 1-hexadecanoyl-sn-glycerol 3-phosphate + acyl carrier protein  (cytoplasm)
   Genes: FC52_RS00540 and FC52_RS01405
   MetaNetX MNXR69067

46. palmitoyl-1-acylglycerol-3-phosphate O-acyltransferase (ACOAAGPAT160), EC 2.3.1.51
   1-hexadecanoyl-sn-glycerol 3-phosphate + Palmitoyl-CoA (n-C16:0CoA) => CoA + 1,2-dihexadecanoyl-sn-glycerol 3-phosphate  (cytoplasm)
   Genes: FC52_RS00680
   MetaNetX MNXR94332

47. CDP-diacylglycerol synthetase (n-C16:0) (DASYN160), EC 2.7.7.41
   CTP + H+ + 1,2-dihexadecanoyl-sn-glycerol 3-phosphate => CDP-1,2-dihexadecanoylglycerol + Diphosphate  (cytoplasm)
   Genes: FC52_RS00715
   MetaNetX MNXR82153

48. Phosphatidylglycerol synthase (n-C16:0) (PGSA160), EC 2.7.8.5
   CDP-1,2-dihexadecanoylglycerol + Glycerol 3-phosphate => CMP + H+ + Phosphatidylglycerophosphate (dihexadecanoyl, n-C16:0)  (cytoplasm)
   Genes: FC52_RS02600
   MetaNetX MNXR69695

49. 1-hexadecanoyl-sn-glycerol 3-phosphate O-acyltransferase (n-C16:0) (AGPAT160), EC 2.3.1.51
   1-hexadecanoyl-sn-glycerol 3-phosphate + Palmitoyl-ACP (n-C16:0ACP) => acyl carrier protein + 1,2-dihexadecanoyl-sn-glycerol 3-phosphate  (cytoplasm)
   Genes: FC52_RS00680
   MetaNetX MNXR81583

50. Lysophospholipase L1 (2-acylglycerophosphotidate, n-C16:0) (LPLIPAL1A160), EC 3.1.1.5
   1-hexadecanoyl-sn-glycerol 3-phosphate + H2O => Glycerol 3-phosphate + H+ + Hexadecanoate (n-C16:0)  (cytoplasm)
   Genes: FC52_RS05775
   MetaNetX MNXR69334

51. glycerol-3-phosphate acyltransferase (C16:1) (G3PAT161), EC 2.3.1.15
   Glycerol 3-phosphate + cis-hexadec-9-enoyl-[acyl-carrier protein] (n-C16:1) => 1-hexadec-9-enoyl-sn-glycerol 3-phosphate + acyl carrier protein  (cytoplasm)
   Genes: FC52_RS00540 and FC52_RS01405
   MetaNetX MNXR82925

52. 1-hexadec-7-enoyl-sn-glycerol 3-phosphate O-acyltransferase (n-C16:1) (AGPAT161), EC 2.3.1.51
   1-hexadec-9-enoyl-sn-glycerol 3-phosphate + cis-hexadec-9-enoyl-[acyl-carrier protein] (n-C16:1) => acyl carrier protein + 1,2-dihexadec-9-enoyl-sn-glycerol 3-phosphate  (cytoplasm)
   Genes: FC52_RS00680
   MetaNetX MNXR81585

53. CDP-diacylglycerol synthetase (n-C16:1) (DASYN161), EC 2.7.7.41
   CTP + H+ + 1,2-dihexadec-9-enoyl-sn-glycerol 3-phosphate => CDP-1,2-dihexadec-9-enoylglycerol + Diphosphate  (cytoplasm)
   Genes: FC52_RS00715
   MetaNetX MNXR68652

54. Phosphatidylglycerol synthase (n-C16:1) (PGSA161), EC 2.7.8.5
   CDP-1,2-dihexadec-9-enoylglycerol + Glycerol 3-phosphate => CMP + H+ + Phosphatidylglycerophosphate (dihexadec-9-enoyl, n-C16:1)  (cytoplasm)
   Genes: FC52_RS02600
   MetaNetX MNXR69697

55. Lysophospholipase L1 (2-acylglycerophosphotidate, n-C16:1) (LPLIPAL1A161), EC 3.1.1.5
   1-hexadec-9-enoyl-sn-glycerol 3-phosphate + H2O => Glycerol 3-phosphate + H+ + Hexadecenoate (n-C16:1)  (cytoplasm)
   Genes: FC52_RS05775
   MetaNetX MNXR80380

56. glycerol-3-phosphate acyltransferase (C18:0) (G3PAT180), EC 2.3.1.15
   Glycerol 3-phosphate + Octadecanoyl-ACP (n-C18:0ACP) => 1-octadecanoyl-sn-glycerol 3-phosphate + acyl carrier protein  (cytoplasm)
   Genes: FC52_RS01405 and FC52_RS00540
   MetaNetX MNXR82926

57. stearoyl-1-acylglycerol-3-phosphate O-acyltransferase (ACOAAGPAT180), EC 2.3.1.51
   1-octadecanoyl-sn-glycerol 3-phosphate + Stearoyl-CoA (n-C18:0CoA) => CoA + 1,2-dioctadecanoyl-sn-glycerol 3-phosphate  (cytoplasm)
   Genes: FC52_RS00680
   MetaNetX MNXR94334

58. CDP-diacylglycerol synthetase (n-C18:0) (DASYN180), EC 2.7.7.41
   CTP + H+ + 1,2-dioctadecanoyl-sn-glycerol 3-phosphate => CDP-1,2-dioctadecanoylglycerol + Diphosphate  (cytoplasm)
   Genes: FC52_RS00715
   MetaNetX MNXR82154

59. Phosphatidylglycerol synthase (n-C18:0) (PGSA180), EC 2.7.8.5
   CDP-1,2-dioctadecanoylglycerol + Glycerol 3-phosphate => CMP + H+ + Phosphatidylglycerophosphate (dioctadecanoyl, n-C18:0)  (cytoplasm)
   Genes: FC52_RS02600
   MetaNetX MNXR69698

60. phosphatidylglycerol phosphate phosphatase (n-C18:0) (PGPP180), EC 3.1.3.27
   H2O + Phosphatidylglycerophosphate (dioctadecanoyl, n-C18:0) => Phosphatidylglycerol (dioctadecanoyl, n-C18:0) + phosphate  (cytoplasm)
   MetaNetX MNXR69686

61. Phosphatidylserine syntase (n-C18:0) (PSSA180), EC 2.7.8.8
   CDP-1,2-dioctadecanoylglycerol + L-serine => CMP + H+ + phosphatidylserine (dioctadecanoyl, n-C18:0)  (cytoplasm)
   MetaNetX MNXR69817

62. Phosphatidylserine decarboxylase (n-C18:0) (PSD180), EC 4.1.1.65
   H+ + phosphatidylserine (dioctadecanoyl, n-C18:0) => CO2 + phosphatidylethanolamine (dioctadecanoyl, n-C18:0)  (cytoplasm)
   MetaNetX MNXR69806

63. 1-octadecanoyl-sn-glycerol 3-phosphate O-acyltransferase (n-C18:0) (AGPAT180), EC 2.3.1.51
   1-octadecanoyl-sn-glycerol 3-phosphate + Octadecanoyl-ACP (n-C18:0ACP) => acyl carrier protein + 1,2-dioctadecanoyl-sn-glycerol 3-phosphate  (cytoplasm)
   Genes: FC52_RS00680
   MetaNetX MNXR81586

64. Lysophospholipase L1 (2-acylglycerophosphotidate, n-C18:0) (LPLIPAL1A180), EC 3.1.1.5
   1-octadecanoyl-sn-glycerol 3-phosphate + H2O => Glycerol 3-phosphate + H+ + octadecanoate (n-C18:0)  (cytoplasm)
   Genes: FC52_RS05775
   MetaNetX MNXR69336

65. glycerol-3-phosphate acyltransferase (C18:1) (G3PAT181), EC 2.3.1.15
   Glycerol 3-phosphate + cis-octadec-11-enoyl-[acyl-carrier protein] (n-C18:1) => 1-octadec-11-enoyl-sn-glycerol 3-phosphate + acyl carrier protein  (cytoplasm)
   Genes: FC52_RS00540 and FC52_RS01405
   MetaNetX MNXR82928

66. 1-octadec-7-enoyl-sn-glycerol 3-phosphate O-acyltransferase (n-C18:1) (AGPAT181), EC 2.3.1.51
   1-octadec-11-enoyl-sn-glycerol 3-phosphate + cis-octadec-11-enoyl-[acyl-carrier protein] (n-C18:1) => acyl carrier protein + 1,2-dioctadec-11-enoyl-sn-glycerol 3-phosphate  (cytoplasm)
   Genes: FC52_RS00680
   MetaNetX MNXR81588

67. CDP-diacylglycerol synthetase (n-C18:1) (DASYN181), EC 2.7.7.41
   CTP + H+ + 1,2-dioctadec-11-enoyl-sn-glycerol 3-phosphate => CDP-1,2-dioctadec-11-enoylglycerol + Diphosphate  (cytoplasm)
   Genes: FC52_RS00715
   MetaNetX MNXR68654

68. Phosphatidylglycerol synthase (n-C18:1) (PGSA181), EC 2.7.8.5
   CDP-1,2-dioctadec-11-enoylglycerol + Glycerol 3-phosphate => CMP + H+ + Phosphatidylglycerophosphate (dioctadec-11-enoyl, n-C18:1)  (cytoplasm)
   Genes: FC52_RS02600
   MetaNetX MNXR69699

69. Lysophospholipase L1 (2-acylglycerophosphotidate, n-C18:1) (LPLIPAL1A181), EC 3.1.1.5
   1-octadec-11-enoyl-sn-glycerol 3-phosphate + H2O => Glycerol 3-phosphate + H+ + octadecenoate (n-C18:1)  (cytoplasm)
   Genes: FC52_RS05775
   MetaNetX MNXR69337

70. anteisopentadecanoyl-glycerol-3-phosphate O-acyltransferase (G3PATAI15), EC 2.3.1.15
   fa4coa,Anteiso-C15:0 CoA Anteisopentadecanoyl-CoA + Glycerol 3-phosphate + H+ => 1-anteisopentadecanoyl-sn-glycerol 3-phosphate (12-methyl-tetradecanoyl, anteiso-C15) + CoA  (cytoplasm)
   Genes: FC52_RS00540 and FC52_RS01405
   MetaNetX MNXR28666

71. anteisopentadecanoyl-1-acylglycerol-3-phosphate O-acyltransferase (ACOAAGPATAI15), EC 2.3.1.51
   1-anteisopentadecanoyl-sn-glycerol 3-phosphate (12-methyl-tetradecanoyl, anteiso-C15) + fa4coa,Anteiso-C15:0 CoA Anteisopentadecanoyl-CoA => CoA + H+ + 1,2-dianteisopentadecanoyl-sn-glycerol 3-phosphate (12-methyl-tetradecanoyl, anteiso-C15)  (cytoplasm)
   Genes: FC52_RS00680
   MetaNetX MNXR28675

72. anteisopentadecanoyl-phosphatidate cytidylyltransferase (DASYNAI15), EC 2.7.7.41
   CTP + H+ + 1,2-dianteisopentadecanoyl-sn-glycerol 3-phosphate (12-methyl-tetradecanoyl, anteiso-C15) => CDP-1,2-dianteisopentadecanoylglycerol (12-methyl-tetradecanoyl, anteiso-C15) + Diphosphate  (cytoplasm)
   Genes: FC52_RS00715
   MetaNetX MNXR80505

73. anteisopentadecanoyl-CDPdiacylglycerolsn-glycerol-3-phosphate 3-phosphatidyltransferase (PGSAAI15), EC 2.7.8.5
   CDP-1,2-dianteisopentadecanoylglycerol (12-methyl-tetradecanoyl, anteiso-C15) + Glycerol 3-phosphate => CMP + H+ + Phosphatidylglycerophosphate (12-methyl-tetradecanoyl, anteiso-C15)  (cytoplasm)
   Genes: FC52_RS02600
   MetaNetX MNXR28720

74. isotetradecanoyl-glycerol-3-phosphate O-acyltransferase (G3PATI14), EC 2.3.1.15
   Glycerol 3-phosphate + H+ + fa1coa,Iso-C14:0 CoA Isotetradecanoyl-CoA => 1-isotetradecanoyl-sn-glycerol 3-phosphate (12-methyl-tridecanoyl, iso-C14) + CoA  (cytoplasm)
   Genes: FC52_RS01405 and FC52_RS00540
   MetaNetX MNXR28664

75. isotetradecanoyl-1-acylglycerol-3-phosphate O-acyltransferase (ACOAAGPATI14), EC 2.3.1.51
   1-isotetradecanoyl-sn-glycerol 3-phosphate (12-methyl-tridecanoyl, iso-C14) + fa1coa,Iso-C14:0 CoA Isotetradecanoyl-CoA => CoA + H+ + 1,2-diisotetradecanoyl-sn-glycerol 3-phosphate (12-methyl-tridecanoyl, iso-C14)  (cytoplasm)
   Genes: FC52_RS00680
   MetaNetX MNXR28673

76. isotetradecanoyl-phosphatidate cytidylyltransferase (DASYNI14), EC 2.7.7.41
   CTP + H+ + 1,2-diisotetradecanoyl-sn-glycerol 3-phosphate (12-methyl-tridecanoyl, iso-C14) => CDP-1,2-diisotetradecanoylglycerol (12-methyl-tridecanoyl, iso-C14) + Diphosphate  (cytoplasm)
   Genes: FC52_RS00715
   MetaNetX MNXR80503

77. isotetradecanoyl-CDPdiacylglycerolsn-glycerol-3-phosphate 3-phosphatidyltransferase (PGSAI14), EC 2.7.8.5
   CDP-1,2-diisotetradecanoylglycerol (12-methyl-tridecanoyl, iso-C14) + Glycerol 3-phosphate => CMP + H+ + Phosphatidylglycerophosphate (12-methyltridecanoyl, iso-C14)  (cytoplasm)
   Genes: FC52_RS02600
   MetaNetX MNXR28718

78. isopentadecanoyl-glycerol-3-phosphate O-acyltransferase (G3PATI15), EC 2.3.1.15
   Glycerol 3-phosphate + H+ + fa3coa,Iso-C15:0 CoA Isopentadecanoyl-CoA => 1-isopentadecanoyl-sn-glycerol 3-phosphate (13-methyl-tetradecanoyl, iso-C15) + CoA  (cytoplasm)
   Genes: FC52_RS00540 and FC52_RS01405
   MetaNetX MNXR28665

79. isopentadecanoyl-1-acylglycerol-3-phosphate O-acyltransferase (ACOAAGPATI15), EC 2.3.1.51
   1-isopentadecanoyl-sn-glycerol 3-phosphate (13-methyl-tetradecanoyl, iso-C15) + fa3coa,Iso-C15:0 CoA Isopentadecanoyl-CoA => CoA + H+ + 1,2-diisopentadecanoyl-sn-glycerol 3-phosphate (13-methyl-tetradecanoyl, iso-C15)  (cytoplasm)
   Genes: FC52_RS00680
   MetaNetX MNXR28674

80. isopentadecanoyl-phosphatidate cytidylyltransferase (DASYNI15), EC 2.7.7.41
   CTP + H+ + 1,2-diisopentadecanoyl-sn-glycerol 3-phosphate (13-methyl-tetradecanoyl, iso-C15) => CDP-1,2-diisopentadecanoylglycerol (13-methyl-tetradecanoyl, iso-C15) + Diphosphate  (cytoplasm)
   Genes: FC52_RS00715
   MetaNetX MNXR80504

81. isopentadecanoyl-CDPdiacylglycerolsn-glycerol-3-phosphate 3-phosphatidyltransferase (PGSAI15), EC 2.7.8.5
   CDP-1,2-diisopentadecanoylglycerol (13-methyl-tetradecanoyl, iso-C15) + Glycerol 3-phosphate => CMP + H+ + Phosphatidylglycerophosphate (13-methyltetradecanoyl, iso-C15)  (cytoplasm)
   Genes: FC52_RS02600
   MetaNetX MNXR28719

82. isohexadecanoyl-glycerol-3-phosphate O-acyltransferase (G3PATI16), EC 2.3.1.15
   Glycerol 3-phosphate + H+ + fa6coa,Iso-C16:0 CoA Isohexadecanoyl-CoA => 1-isohexadecanoyl-sn-glycerol 3-phosphate (14-methyl-pentadecanoyl, iso-C16) + CoA  (cytoplasm)
   Genes: FC52_RS00540 and FC52_RS01405
   MetaNetX MNXR28667

83. isohexadecanoyl-1-acylglycerol-3-phosphate O-acyltransferase (ACOAAGPATI16), EC 2.3.1.51
   1-isohexadecanoyl-sn-glycerol 3-phosphate (14-methyl-pentadecanoyl, iso-C16) + fa6coa,Iso-C16:0 CoA Isohexadecanoyl-CoA => CoA + H+ + 1,2-diisohexadecanoyl-sn-glycerol 3-phosphate (14-methyl-pentadecanoyl, iso-C16)  (cytoplasm)
   Genes: FC52_RS00680
   MetaNetX MNXR28676

84. isohexadecanoyl-phosphatidate cytidylyltransferase (DASYNI16), EC 2.7.7.41
   CTP + H+ + 1,2-diisohexadecanoyl-sn-glycerol 3-phosphate (14-methyl-pentadecanoyl, iso-C16) => CDP-1,2-diisohexadecanoylglycerol (14-methyl-pentadecanoyl, iso-C16) + Diphosphate  (cytoplasm)
   Genes: FC52_RS00715
   MetaNetX MNXR80506

85. isohexadecanoyl-CDPdiacylglycerolsn-glycerol-3-phosphate 3-phosphatidyltransferase (PGSAI16), EC 2.7.8.5
   CDP-1,2-diisohexadecanoylglycerol (14-methyl-pentadecanoyl, iso-C16) + Glycerol 3-phosphate => CMP + H+ + Phosphatidylglycerophosphate (14-methylpentadecanoyl, iso-C16)  (cytoplasm)
   Genes: FC52_RS02600
   MetaNetX MNXR28721

86. Glycerol-3-Phosphate Dehydrogenase (NAD) (G3PD1), EC 1.1.1.94
   Glycerol 3-phosphate + NAD+ <=> Dihydroxyacetone phosphate + H+ + NADH  (cytoplasm)
   Genes: FC52_RS02535
   MetaNetX MNXR2438

87. Lysophospholipase L1 (2-acylglycerophosphoethanolamine, n-C12:0) (LPLIPAL1E120), EC 3.1.1.5
   1-Acyl-sn-glycero-3-phosphoethanolamine (n-C12:0) + H2O => laurate + sn-Glycero-3-phosphoethanolamine + H+  (cytoplasm)
   Genes: FC52_RS05775
   MetaNetX MNXR94194

88. Glycerophosphodiester phosphodiesterase (Glycerophosphoethanolamine) (GPDDA2), EC 3.1.4.46
   sn-Glycero-3-phosphoethanolamine + H2O => Ethanolamine + Glycerol 3-phosphate + H+  (cytoplasm)
   Genes: FC52_RS06090 or FC52_RS04740
   MetaNetX MNXR2803

89. Lysophospholipase L1 (2-acylglycerophosphoethanolamine, n-C14:0) (LPLIPAL1E140), EC 3.1.1.5
   1-Acyl-sn-glycero-3-phosphoethanolamine (n-C14:0) + H2O => sn-Glycero-3-phosphoethanolamine + H+ + tetradecanoate (n-C14:0)  (cytoplasm)
   Genes: FC52_RS05775
   MetaNetX MNXR3277

90. Lysophospholipase L1 (2-acylglycerophosphoethanolamine, n-C14:1) (LPLIPAL1E141), EC 3.1.1.5
   1-Acyl-sn-glycero-3-phosphoethanolamine (n-C14:1) + H2O => sn-Glycero-3-phosphoethanolamine + H+ + tetradecenoate (n-C14:1)  (cytoplasm)
   Genes: FC52_RS05775
   MetaNetX MNXR94195

91. Lysophospholipase L1 (2-acylglycerophosphoethanolamine, n-C16:0) (LPLIPAL1E160), EC 3.1.1.5
   1-Acyl-sn-glycero-3-phosphoethanolamine (n-C16:0) + H2O => sn-Glycero-3-phosphoethanolamine + H+ + Hexadecanoate (n-C16:0)  (cytoplasm)
   Genes: FC52_RS05775
   MetaNetX MNXR3279

92. Lysophospholipase L1 (2-acylglycerophosphoethanolamine, n-C16:1) (LPLIPAL1E161), EC 3.1.1.5
   1-Acyl-sn-glycero-3-phosphoethanolamine (n-C16:1) + H2O => sn-Glycero-3-phosphoethanolamine + H+ + Hexadecenoate (n-C16:1)  (cytoplasm)
   Genes: FC52_RS05775
   MetaNetX MNXR94196

93. Lysophospholipase L1 (2-acylglycerophosphoethanolamine, n-C18:0) (LPLIPAL1E180), EC 3.1.1.5
   1-Acyl-sn-glycero-3-phosphoethanolamine (n-C18:0) + H2O => sn-Glycero-3-phosphoethanolamine + H+ + octadecanoate (n-C18:0)  (cytoplasm)
   Genes: FC52_RS05775
   MetaNetX MNXR80382

94. Lysophospholipase L1 (2-acylglycerophosphoethanolamine, n-C18:1) (LPLIPAL1E181), EC 3.1.1.5
   1-Acyl-sn-glycero-3-phosphoethanolamine (n-C18:1) + H2O => sn-Glycero-3-phosphoethanolamine + H+ + octadecenoate (n-C18:1)  (cytoplasm)
   Genes: FC52_RS05775
   MetaNetX MNXR80383

95. Lysophospholipase L1 (2-acylglycerophosphoglycerol, n-C12:0) (LPLIPAL1G120), EC 3.1.1.5
   1-Acyl-sn-glycero-3-phosphoglycerol (n-C12:0) + H2O => laurate + Glycerophosphoglycerol + H+  (cytoplasm)
   Genes: FC52_RS05775
   MetaNetX MNXR94197

96. Glycerophosphodiester phosphodiesterase (Glycerophosphoglycerol) (GPDDA4), EC 3.1.4.46
   Glycerophosphoglycerol + H2O => Glycerol 3-phosphate + Glycerol + H+  (cytoplasm)
   Genes: FC52_RS06090 or FC52_RS04740
   MetaNetX MNXR69183

97. Lysophospholipase L1 (2-acylglycerophosphoglycerol, n-C14:0) (LPLIPAL1G140), EC 3.1.1.5
   1-Acyl-sn-glycero-3-phosphoglycerol (n-C14:0) + H2O => Glycerophosphoglycerol + H+ + tetradecanoate (n-C14:0)  (cytoplasm)
   Genes: FC52_RS05775
   MetaNetX MNXR94198

98. Lysophospholipase L1 (2-acylglycerophosphoglycerol, n-C14:1) (LPLIPAL1G141), EC 3.1.1.5
   1-Acyl-sn-glycero-3-phosphoglycerol (n-C14:1) + H2O => Glycerophosphoglycerol + H+ + tetradecenoate (n-C14:1)  (cytoplasm)
   Genes: FC52_RS05775
   MetaNetX MNXR94199

99. Lysophospholipase L1 (2-acylglycerophosphoglycerol, n-C16:0) (LPLIPAL1G160), EC 3.1.1.5
   1-Acyl-sn-glycero-3-phosphoglycerol (n-C16:0) + H2O => Glycerophosphoglycerol + H+ + Hexadecanoate (n-C16:0)  (cytoplasm)
   Genes: FC52_RS05775
   MetaNetX MNXR94200

100. Lysophospholipase L1 (2-acylglycerophosphoglycerol, n-C16:1) (LPLIPAL1G161), EC 3.1.1.5
   1-Acyl-sn-glycero-3-phosphoglycerol (n-C16:1) + H2O => Glycerophosphoglycerol + H+ + Hexadecenoate (n-C16:1)  (cytoplasm)
   Genes: FC52_RS05775
   MetaNetX MNXR94201

101. Lysophospholipase L1 (2-acylglycerophosphoglycerol, n-C18:0) (LPLIPAL1G180), EC 3.1.1.5
   1-Acyl-sn-glycero-3-phosphoglycerol (n-C18:0) + H2O => Glycerophosphoglycerol + H+ + octadecanoate (n-C18:0)  (cytoplasm)
   Genes: FC52_RS05775
   MetaNetX MNXR94202

102. Lysophospholipase L1 (2-acylglycerophosphoglycerol, n-C18:1) (LPLIPAL1G181), EC 3.1.1.5
   1-Acyl-sn-glycero-3-phosphoglycerol (n-C18:1) + H2O => Glycerophosphoglycerol + H+ + octadecenoate (n-C18:1)  (cytoplasm)
   Genes: FC52_RS05775
   MetaNetX MNXR69346

103. Lysophospholipase L2 (2-acylglycerophosphotidate, n-C12:0) (LPLIPAL2A120), EC 3.1.1.5
   2-dodecanoyl-sn-glycerol 3-phosphate + H2O => laurate + Glycerol 3-phosphate + 2 H+  (cytoplasm)
   Genes: FC52_RS05775
   MetaNetX MNXR69347

104. Lysophospholipase L2 (2-acylglycerophosphotidate, n-C14:0) (LPLIPAL2A140), EC 3.1.1.5
   2-tetradecanoyl-sn-glycerol 3-phosphate + H2O => Glycerol 3-phosphate + 2 H+ + tetradecanoate (n-C14:0)  (cytoplasm)
   Genes: FC52_RS05775
   MetaNetX MNXR69348

105. Lysophospholipase L2 (2-acylglycerophosphotidate, n-C14:1) (LPLIPAL2A141), EC 3.1.1.5
   2-tetradec-7-enoyl-sn-glycerol 3-phosphate + H2O => Glycerol 3-phosphate + 2 H+ + tetradecenoate (n-C14:1)  (cytoplasm)
   Genes: FC52_RS05775
   MetaNetX MNXR69349

106. Lysophospholipase L2 (2-acylglycerophosphotidate, n-C16:0) (LPLIPAL2A160), EC 3.1.1.5
   2-hexadecanoyl-sn-glycerol 3-phosphate + H2O => Glycerol 3-phosphate + 2 H+ + Hexadecanoate (n-C16:0)  (cytoplasm)
   Genes: FC52_RS05775
   MetaNetX MNXR83224

107. Lysophospholipase L2 (2-acylglycerophosphotidate, n-C16:1) (LPLIPAL2A161), EC 3.1.1.5
   2-hexadec-9-enoyl-sn-glycerol 3-phosphate + H2O => Glycerol 3-phosphate + 2 H+ + Hexadecenoate (n-C16:1)  (cytoplasm)
   Genes: FC52_RS05775
   MetaNetX MNXR80385

108. Lysophospholipase L2 (2-acylglycerophosphotidate, n-C18:0) (LPLIPAL2A180), EC 3.1.1.5
   2-octadecanoyl-sn-glycerol 3-phosphate + H2O => Glycerol 3-phosphate + 2 H+ + octadecanoate (n-C18:0)  (cytoplasm)
   Genes: FC52_RS05775
   MetaNetX MNXR83225

109. Lysophospholipase L2 (2-acylglycerophosphotidate, n-C18:1) (LPLIPAL2A181), EC 3.1.1.5
   2-octadec-11-enoyl-sn-glycerol 3-phosphate + H2O => Glycerol 3-phosphate + 2 H+ + octadecenoate (n-C18:1)  (cytoplasm)
   Genes: FC52_RS05775
   MetaNetX MNXR69352

110. Lysophospholipase L2 (2-acylglycerophosphoethanolamine, n-C12:0) (LPLIPAL2E120), EC 3.1.1.5
   2-Acyl-sn-glycero-3-phosphoethanolamine (n-C12:0) + H2O => laurate + sn-Glycero-3-phosphoethanolamine + H+  (cytoplasm)
   Genes: FC52_RS05775
   MetaNetX MNXR94217

111. Lysophospholipase L2 (2-acylglycerophosphoethanolamine, n-C14:0) (LPLIPAL2E140), EC 3.1.1.5
   2-Acyl-sn-glycero-3-phosphoethanolamine (n-C14:0) + H2O => sn-Glycero-3-phosphoethanolamine + H+ + tetradecanoate (n-C14:0)  (cytoplasm)
   Genes: FC52_RS05775
   MetaNetX MNXR3312

112. Lysophospholipase L2 (2-acylglycerophosphoethanolamine, n-C14:1) (LPLIPAL2E141), EC 3.1.1.5
   2-Acyl-sn-glycero-3-phosphoethanolamine (n-C14:1) + H2O => sn-Glycero-3-phosphoethanolamine + H+ + tetradecenoate (n-C14:1)  (cytoplasm)
   Genes: FC52_RS05775
   MetaNetX MNXR94218

113. Lysophospholipase L2 (2-acylglycerophosphoethanolamine, n-C16:0) (LPLIPAL2E160), EC 3.1.1.5
   2-Acyl-sn-glycero-3-phosphoethanolamine (n-C16:0) + H2O => sn-Glycero-3-phosphoethanolamine + H+ + Hexadecanoate (n-C16:0)  (cytoplasm)
   Genes: FC52_RS05775
   MetaNetX MNXR69370

114. Lysophospholipase L2 (2-acylglycerophosphoethanolamine, n-C16:1) (LPLIPAL2E161), EC 3.1.1.5
   2-Acyl-sn-glycero-3-phosphoethanolamine (n-C16:1) + H2O => sn-Glycero-3-phosphoethanolamine + H+ + Hexadecenoate (n-C16:1)  (cytoplasm)
   Genes: FC52_RS05775
   MetaNetX MNXR94219

115. Lysophospholipase L2 (2-acylglycerophosphoethanolamine, n-C18:0) (LPLIPAL2E180), EC 3.1.1.5
   2-Acyl-sn-glycero-3-phosphoethanolamine (n-C18:0) + H2O => sn-Glycero-3-phosphoethanolamine + H+ + octadecanoate (n-C18:0)  (cytoplasm)
   Genes: FC52_RS05775
   MetaNetX MNXR69371

116. Lysophospholipase L2 (2-acylglycerophosphoethanolamine, n-C18:1) (LPLIPAL2E181), EC 3.1.1.5
   2-Acyl-sn-glycero-3-phosphoethanolamine (n-C18:1) + H2O => sn-Glycero-3-phosphoethanolamine + H+ + octadecenoate (n-C18:1)  (cytoplasm)
   Genes: FC52_RS05775
   MetaNetX MNXR94220

117. Lysophospholipase L2 (2-acylglycerophosphoglycerol, n-C12:0) (LPLIPAL2G120), EC 3.1.1.5
   2-Acyl-sn-glycero-3-phosphoglycerol (n-C12:0) + H2O => laurate + Glycerophosphoglycerol + H+  (cytoplasm)
   Genes: FC52_RS05775
   MetaNetX MNXR94221

118. Lysophospholipase L2 (2-acylglycerophosphoglycerol, n-C14:0) (LPLIPAL2G140), EC 3.1.1.5
   2-Acyl-sn-glycero-3-phosphoglycerol (n-C14:0) + H2O => Glycerophosphoglycerol + H+ + tetradecanoate (n-C14:0)  (cytoplasm)
   Genes: FC52_RS05775
   MetaNetX MNXR94222

119. Lysophospholipase L2 (2-acylglycerophosphoglycerol, n-C14:1) (LPLIPAL2G141), EC 3.1.1.5
   2-Acyl-sn-glycero-3-phosphoglycerol (n-C14:1) + H2O => Glycerophosphoglycerol + H+ + tetradecenoate (n-C14:1)  (cytoplasm)
   Genes: FC52_RS05775
   MetaNetX MNXR94223

120. Lysophospholipase L2 (2-acylglycerophosphoglycerol, n-C16:0) (LPLIPAL2G160), EC 3.1.1.5
   2-Acyl-sn-glycero-3-phosphoglycerol (n-C16:0) + H2O => Glycerophosphoglycerol + H+ + Hexadecanoate (n-C16:0)  (cytoplasm)
   Genes: FC52_RS05775
   MetaNetX MNXR94224

121. Lysophospholipase L2 (2-acylglycerophosphoglycerol, n-C16:1) (LPLIPAL2G161), EC 3.1.1.5
   2-Acyl-sn-glycero-3-phosphoglycerol (n-C16:1) + H2O => Glycerophosphoglycerol + H+ + Hexadecenoate (n-C16:1)  (cytoplasm)
   Genes: FC52_RS05775
   MetaNetX MNXR94225

122. Lysophospholipase L2 (2-acylglycerophosphoglycerol, n-C18:0) (LPLIPAL2G180), EC 3.1.1.5
   2-Acyl-sn-glycero-3-phosphoglycerol (n-C18:0) + H2O => Glycerophosphoglycerol + H+ + octadecanoate (n-C18:0)  (cytoplasm)
   Genes: FC52_RS05775
   MetaNetX MNXR94226

123. Lysophospholipase L2 (2-acylglycerophosphoglycerol, n-C18:1) (LPLIPAL2G181), EC 3.1.1.5
   2-Acyl-sn-glycero-3-phosphoglycerol (n-C18:1) + H2O => Glycerophosphoglycerol + H+ + octadecenoate (n-C18:1)  (cytoplasm)
   Genes: FC52_RS05775
   MetaNetX MNXR94227

124. Malonyl-ACP synthase (MALACPS)
   Acetoacetyl-ACP + CO2 + CoA => Acetyl-CoA + H+ + Malonyl-[acyl-carrier protein]  (cytoplasm)
   MetaNetX MNXR3153

Genes: FC52_RS00680, FC52_RS06900, FC52_RS00715, FC52_RS00540, FC52_RS01405, FC52_RS02535, FC52_RS04740, FC52_RS06090, FC52_RS05775, FC52_RS02600